Tyrosine metabolism in Enterococcus faecalis 599951
Subsystem of AGORA2 Enterococcus faecalis 599951, a genome-scale metabolic model of Enterococcus faecalis 599951, version 2.01. It holds 5 reactions and 7 genes.

1. 3-Hydroxy-L-Tyrosine Carboxy-Lyase (3HLYTCL), EC 4.1.1.28
   L-dopa + proton -> Carbon dioxide + Dopamine  (cytosol)
   Genes: 1169281.3.1032.peg

2. prephenate dehydrogenase (PPND), EC 1.3.1.12
   Nicotinamide adenine dinucleotide + Prephenate -> 3-(4-hydroxyphenyl)pyruvate + Carbon dioxide + Nicotinamide adenine dinucleotide - reduced  (cytosol)
   Genes: 1169281.3.1957_15.peg

3. Tyrosine Transaminase (TYRTA), EC 2.6.1.1, 2.6.1.5, 2.6.1.57, 2.6.1.9
   2-Oxoglutarate + L-tyrosine <-> 3-(4-hydroxyphenyl)pyruvate + L-glutamate  (cytosol)
   Genes: 1169281.3.1304_21.peg or 1169281.3.154_21.peg or 1169281.3.2657_21.peg or 1169281.3.524_16_21.peg or 1169281.3.524_16_21.peg

4. PrephenateNADP+ oxidoreductase(decarboxylating) (PPND2), EC 1.3.1.13
   Nicotinamide adenine dinucleotide phosphate + Prephenate -> 3-(4-hydroxyphenyl)pyruvate + Carbon dioxide + Nicotinamide adenine dinucleotide phosphate - reduced  (cytosol)
   Genes: WM3_RS13925

5. L-Tyrosine Carboxy-Lyase (TYRCBOX), EC 4.1.1.25, 4.1.1.28
   proton + L-tyrosine -> Carbon dioxide + Tyramine  (cytosol)
   Genes: 1169281.3.1032.peg